Carotenoid biosynthesis in Staphylococcus aureus subsp. aureus USA300_FPR3757
Subsystem of Path2Models BMID000000140897, a genome-scale metabolic model of Staphylococcus aureus subsp. aureus USA300_FPR3757. It holds 8 reactions and 5 genes.
The model assigns no subsystems; reactions are grouped by the KEGG pathway of their KEGG reaction, so a group may be only a fragment of its pathway. Arrows are two-way because the pipeline did not curate directions.

- 4 H2O + 4,4'-diaponeurosporenoate + 3 an oxidized electron acceptor <-> all-trans-4,4'-diaponeurosporene + 3 AH2 + 3 dioxygen in the intracellular. 4,4'-diaponeurosporene,AH2:oxygen 4-oxidoreductase (EC 1.14.99.44), encoded by SAUSA300_2501.
- 15-cis-4,4'-diapophytoene + 3 FAD <-> all-trans-4,4'-diaponeurosporene + 3 FADH2 in the intracellular. 4,4'-diapophytoene:FAD oxidoreductase (EC 1.3.8.2), encoded by SAUSA300_2498.
- H(+) + all-trans-4,4'-diapolycopene + FADH2 <-> H(+) + all-trans-4,4'-diaponeurosporene + FAD in the intracellular. 4,4'-diapophytoene:FAD oxidoreductase (EC 1.3.8.-, 1.3.8.2), encoded by SAUSA300_2498.
- 6 H2O + 4,4'-diapolycopenedial + 4 an oxidized electron acceptor <-> all-trans-4,4'-diapolycopene + 4 AH2 + 4 dioxygen in the intracellular. 4,4'-diapolycopene,AH2:oxygen oxidoreductase (4,4'-hydroxylating) (EC 1.14.99.44), encoded by SAUSA300_2501.
- 4,4'-diaponeurosporenoate <-> glucosyl-4,4'-diaponeurosporenoate in the intracellular. 4,4'-diaponeurosporenoate glucosyltransferase (EC 2.4.1.-), encoded by SAUSA300_2500.
- glucosyl-4,4'-diaponeurosporenoate <-> staphyloxanthin in the intracellular. R07656 (EC 2.3.1.-), encoded by SAUSA300_2502.
- 2 Farnesyl diphosphate <-> diphosphate(3-) + presqualene diphosphate in the intracellular. farnesyl-diphosphate:farnesyl-diphosphate farnesyltransferase (EC 2.5.1.-, 2.5.1.103, 2.5.1.21, 2.5.1.96), encoded by SAUSA300_2499.
- diphosphate(3-) + 15-cis-4,4'-diapophytoene <-> presqualene diphosphate in the intracellular. presqualene-diphosphate diphosphate-lyase (15-cis-4,4'-diapophytoene-forming) (EC 2.5.1.96), encoded by SAUSA300_2499.